Pathway: RNA polymerase - Sinorhizobium fredii USDA 257
KEGG pathway sfd03020
Organism: Sinorhizobium fredii USDA 257 (Prokaryotes > Bacteria > Alphaproteobacteria > Sinorhizobium)
Derived from the reference map by orthology, which does not show that the pathway is active here.
Class: Genetic Information Processing > Transcription

## Genes
rpoB (USDA257_c33820): DNA-directed RNA polymerase subunit beta [K03043; EC 2.7.7.6]
rpoC (USDA257_c33830): DNA-directed RNA polymerase subunit beta' [K03046; EC 2.7.7.6]
rpoA (USDA257_c34140): DNA-directed RNA polymerase subunit alpha [K03040; EC 2.7.7.6]
rpoZ (USDA257_c07940): DNA-directed RNA polymerase subunit omega [K03060; EC 2.7.7.6]
